Pathway: Microbial metabolism in diverse environments - Pantoea sp. X85 (part 1 of 2)
KEGG pathway pane01120
Organism: Pantoea sp. X85 (Prokaryotes > Bacteria > Enterobacteria > Pantoea)
Projected from a reference pathway through KEGG orthologs, so not all of it need apply to this organism.
Only part of this genome's gene assignments is listed here.
Class: Pathway map

[Pentose phosphate pathway (Pentose phosphate cycle) (module M00004, complete in this genome)]
1. beta-D-Glucose 6-phosphate <=> D-Glucono-1,5-lactone 6-phosphate. beta-D-Glucose 6-phosphate + NADP+ <=> D-Glucono-1,5-lactone 6-phosphate + NADPH + H+ (R02736, EC 1.1.1.363, 1.1.1.49). Catalysed by glucose-6-phosphate 1-dehydrogenase: zwf (P6287_10875). Alternatively: beta-D-Glucose 6-phosphate + NAD+ <=> D-Glucono-1,5-lactone 6-phosphate + NADH + H+ (R10907, EC 1.1.1.363). Catalysed by glucose-6-phosphate 1-dehydrogenase: zwf.
2. D-Glucono-1,5-lactone 6-phosphate <=> 6-Phospho-D-gluconate. D-Glucono-1,5-lactone 6-phosphate + H2O <=> 6-Phospho-D-gluconate (R02035, EC 3.1.1.31). Catalysed by 6-phosphogluconolactonase: pgl (P6287_06070), P6287_09500.
3. 6-Phospho-D-gluconate <=> D-Ribulose 5-phosphate. 6-Phospho-D-gluconate + NADP+ <=> D-Ribulose 5-phosphate + CO2 + NADPH + H+ (R01528, EC 1.1.1.44). Catalysed by 6-phosphogluconate dehydrogenase: gndA (P6287_12320). Alternatively: 6-Phospho-D-gluconate + NAD+ <=> D-Ribulose 5-phosphate + CO2 + NADH + H+ (R10221, EC 1.1.1.343). Catalysed by 6-phosphogluconate dehydrogenase: gndA.
4. D-Ribulose 5-phosphate <=> D-Xylulose 5-phosphate (R01529, EC 5.1.3.1). Catalysed by ribulose-phosphate 3-epimerase: rpe (P6287_17855).
5. From the product of step 3: D-Ribulose 5-phosphate <=> D-Ribose 5-phosphate. D-Ribose 5-phosphate <=> D-Ribulose 5-phosphate (R01056, EC 5.3.1.6). Catalysed by ribose 5-phosphate isomerase A: rpiA (P6287_15735).
6. D-Ribose 5-phosphate + D-Xylulose 5-phosphate <=> Sedoheptulose 7-phosphate + D-Glyceraldehyde 3-phosphate. Sedoheptulose 7-phosphate + D-Glyceraldehyde 3-phosphate <=> D-Ribose 5-phosphate + D-Xylulose 5-phosphate (R01641, EC 2.2.1.1). Catalysed by transketolase: P6287_07925, tkt (P6287_14035).
7. Sedoheptulose 7-phosphate + D-Glyceraldehyde 3-phosphate <=> D-Erythrose 4-phosphate + D-Fructose 6-phosphate (R08575, EC 2.2.1.2). Catalysed by transaldolase: tal (P6287_03290), tal (P6287_14030).
8. D-Erythrose 4-phosphate + D-Xylulose 5-phosphate <=> D-Fructose 6-phosphate + D-Glyceraldehyde 3-phosphate. D-Fructose 6-phosphate + D-Glyceraldehyde 3-phosphate <=> D-Erythrose 4-phosphate + D-Xylulose 5-phosphate (R01067, EC 2.2.1.1). Catalysed by transketolase: P6287_07925, tkt.
9. D-Fructose 6-phosphate <=> alpha-D-Glucose 6-phosphate. alpha-D-Glucose 6-phosphate <=> D-Fructose 6-phosphate (R13199, EC 5.3.1.9). Catalysed by glucose-6-phosphate isomerase: pgi (P6287_01310).
10. alpha-D-Glucose 6-phosphate <=> beta-D-Glucose 6-phosphate (R02739, EC 5.3.1.9). Catalysed by glucose-6-phosphate isomerase: pgi.

[Assimilatory sulfate reduction, sulfate => H2S (module M00176, complete in this genome)]
1. Sulfate <=> Adenylyl sulfate. ATP + Sulfate <=> Diphosphate + Adenylyl sulfate (R00529, EC 2.7.7.4). Catalysed by sulfate adenylyltransferase subunit 1: cysN (P6287_15205); sulfate adenylyltransferase subunit 2: cysD (P6287_15210).
2. Adenylyl sulfate <=> 3'-Phosphoadenylyl sulfate. ATP + Adenylyl sulfate <=> ADP + 3'-Phosphoadenylyl sulfate (R00509, EC 2.7.1.25). Catalysed by adenylylsulfate kinase: cysC (P6287_15200).
3. 3'-Phosphoadenylyl sulfate <=> Sulfite. Reaction R02021.
4. Sulfite <=> Hydrogen sulfide. Hydrogen sulfide + 3 NADP+ + 3 H2O <=> Sulfite + 3 NADPH + 3 H+ (R00858, EC 1.8.1.2). Catalysed by sulfite reductase (NADPH) hemoprotein beta-component: cysI (P6287_15235).

[Assimilatory nitrate reduction, nitrate => ammonia (module M00531, complete in this genome)]
1. Nitrate <=> Nitrite. Nitrite + Acceptor + H2O <=> Nitrate + Reduced acceptor (R00798, EC 1.7.99.-). Catalysed by nitrate reductase (cytochrome): napA (P6287_14105); nitrate reductase (cytochrome), electron transfer subunit: napB (P6287_14100).
2. Nitrite <=> Ammonia. Ammonia + 3 NAD+ + 2 H2O <=> Nitrite + 3 NADH + 3 H+ (R00787, EC 1.7.1.15, 1.7.1.4). Catalysed by nitrite reductase [NAD(P)H]: nirB (P6287_11090); nitrite reductase (NADH) large subunit: nirB (P6287_17820); nitrite reductase (NADH) small subunit: nirD (P6287_17825). Alternatively: Ammonia + 3 NADP+ + 2 H2O <=> Nitrite + 3 NADPH + 3 H+ (R00789, EC 1.7.1.4). Catalysed by nitrite reductase [NAD(P)H]: nirB.

[Phosphate acetyltransferase-acetate kinase pathway, acetyl-CoA => acetate (module M00579, complete in this genome)]
1. Acetyl-CoA <=> Acetyl phosphate. Acetyl-CoA + Orthophosphate <=> CoA + Acetyl phosphate (R00230, EC 2.3.1.8). Catalysed by phosphate acetyltransferase: pta (P6287_13105).
2. Acetyl phosphate <=> Acetate. ATP + Acetate <=> ADP + Acetyl phosphate (R00315, EC 2.7.2.1). Catalysed by acetate kinase: ackA (P6287_13100).

[CAM (Crassulacean acid metabolism), dark (module M00168, complete in this genome)]
1. Phosphoenolpyruvate + CO2 <=> Oxaloacetate. Orthophosphate + Oxaloacetate <=> H2O + Phosphoenolpyruvate + CO2 (R00345, EC 4.1.1.31). Catalysed by phosphoenolpyruvate carboxylase: ppc (P6287_18725).
2. Oxaloacetate <=> (S)-Malate. (S)-Malate + NAD+ <=> Oxaloacetate + NADH + H+ (R00342, EC 1.1.1.37). Catalysed by malate dehydrogenase: mdh (P6287_17215).

[Reductive pentose phosphate cycle (Calvin cycle) (module M00165, partly present)]
1. CO2 + D-Ribulose 1,5-bisphosphate <=> 3-Phospho-D-glycerate. Reaction R00024.
2. 3-Phospho-D-glycerate <=> 3-Phospho-D-glyceroyl phosphate. ATP + 3-Phospho-D-glycerate <=> ADP + 3-Phospho-D-glyceroyl phosphate (R01512, EC 2.7.2.3). Catalysed by phosphoglycerate kinase: pgk (P6287_15780).
3. 3-Phospho-D-glyceroyl phosphate <=> D-Glyceraldehyde 3-phosphate. D-Glyceraldehyde 3-phosphate + Orthophosphate + NAD+ <=> 3-Phospho-D-glyceroyl phosphate + NADH + H+ (R01061, EC 1.2.1.12). Catalysed by glyceraldehyde 3-phosphate dehydrogenase (phosphorylating): gapA (P6287_10545), gap (P6287_11330).
4. D-Glyceraldehyde 3-phosphate <=> Glycerone phosphate (R01015, EC 5.3.1.1). Catalysed by triosephosphate isomerase (TIM): tpiA (P6287_18820).
5. D-Glyceraldehyde 3-phosphate + Glycerone phosphate <=> D-Fructose 1,6-bisphosphate. D-Fructose 1,6-bisphosphate <=> Glycerone phosphate + D-Glyceraldehyde 3-phosphate (R01068, EC 4.1.2.13). Catalysed by fructose-bisphosphate aldolase, class II: P6287_09075; fructose-bisphosphate aldolase, class I: fbaB (P6287_12560).
6. D-Fructose 1,6-bisphosphate <=> D-Fructose 6-phosphate. D-Fructose 1,6-bisphosphate + H2O <=> D-Fructose 6-phosphate + Orthophosphate (R00762, EC 3.1.3.11). Catalysed by fructose-1,6-bisphosphatase II: glpX (P6287_18800); fructose-1,6-bisphosphatase I: fbp (P6287_16975).
7. D-Fructose 6-phosphate + D-Glyceraldehyde 3-phosphate <=> D-Erythrose 4-phosphate + D-Xylulose 5-phosphate. Reaction R01067 (P6287_07925, tkt), as in step 8 of module M00004.
8. D-Erythrose 4-phosphate + Glycerone phosphate <=> Sedoheptulose 1,7-bisphosphate. Sedoheptulose 1,7-bisphosphate <=> Glycerone phosphate + D-Erythrose 4-phosphate (R01829, EC 4.1.2.13). Catalysed by fructose-bisphosphate aldolase, class II: P6287_09075; fructose-bisphosphate aldolase, class I: fbaB.
9. From the product of step 7: D-Erythrose 4-phosphate + D-Fructose 6-phosphate <=> Sedoheptulose 7-phosphate + D-Glyceraldehyde 3-phosphate. Reaction R08575 (tal), as in step 7 of module M00004.
10. From the product of step 8: Sedoheptulose 1,7-bisphosphate <=> Sedoheptulose 7-phosphate. Reaction R01845.
11. Sedoheptulose 7-phosphate + D-Glyceraldehyde 3-phosphate <=> D-Ribose 5-phosphate + D-Xylulose 5-phosphate. Reaction R01641 (P6287_07925, tkt), as in step 6 of module M00004.
12. D-Ribose 5-phosphate <=> D-Ribulose 5-phosphate. Reaction R01056 (rpiA), as in step 5 of module M00004.
13. From the product of step 11: D-Xylulose 5-phosphate <=> D-Ribulose 5-phosphate. Reaction R01529 (rpe), as in step 4 of module M00004.
14. D-Ribulose 5-phosphate <=> D-Ribulose 1,5-bisphosphate. Reaction R01523.

[Methylcitrate cycle (module M00982, partly present)]
1. Oxaloacetate + Propanoyl-CoA <=> 2-Methylcitrate. Reaction R00931.
2. 2-Methylcitrate <=> 2-Methyl-trans-aconitate. Reaction R11263.
3. 2-Methyl-trans-aconitate <=> (Z)-But-2-ene-1,2,3-tricarboxylate. Reaction R11264.
4. (Z)-But-2-ene-1,2,3-tricarboxylate <=> (2S,3R)-3-Hydroxybutane-1,2,3-tricarboxylate. (2S,3R)-3-Hydroxybutane-1,2,3-tricarboxylate <=> (Z)-But-2-ene-1,2,3-tricarboxylate + H2O (R04425, EC 4.2.1.99). Catalysed by aconitate hydratase 2 / 2-methylisocitrate dehydratase: acnB (P6287_03695); aconitate hydratase A / 2-methylisocitrate dehydratase: acnA (P6287_10255).
5. (2S,3R)-3-Hydroxybutane-1,2,3-tricarboxylate <=> Succinate. (2S,3R)-3-Hydroxybutane-1,2,3-tricarboxylate <=> Pyruvate + Succinate (R00409, EC 4.1.3.30). Catalysed by isocitrate/methylisocitrate lyase: aceA (P6287_01270).
6. Succinate <=> Fumarate. Quinone + Succinate <=> Hydroquinone + Fumarate (R02164, EC 1.3.5.1). Catalysed by succinate dehydrogenase flavoprotein subunit: sdhA (P6287_05870); succinate dehydrogenase iron-sulfur subunit: P6287_05875; succinate dehydrogenase cytochrome b subunit: sdhC (P6287_05860); succinate dehydrogenase membrane anchor subunit: sdhD (P6287_05865).
7. Fumarate <=> (S)-Malate. (S)-Malate <=> Fumarate + H2O (R01082, EC 4.2.1.2). Catalysed by fumarate hydratase, class I: fumA (P6287_08000); fumarate hydratase, class II: fumC (P6287_08890).
8. (S)-Malate <=> Oxaloacetate. Reaction R00342 (mdh), as in step 2 of module M00168. Alternatively: (S)-Malate + Quinone <=> Oxaloacetate + Hydroquinone (R00361, EC 1.1.5.4). Catalysed by malate dehydrogenase (quinone): mqo (P6287_18520), mqo (P6287_21810).

[Further reactions]
  Acetyl-CoA <=> Malonyl-CoA. ATP + Acetyl-CoA + HCO3- <=> ADP + Orthophosphate + Malonyl-CoA (R00742, EC 6.4.1.2). Catalysed by acetyl-CoA carboxylase, biotin carboxylase subunit: accC (P6287_17330); acetyl-CoA carboxylase carboxyl transferase subunit beta: accD (P6287_13195); acetyl-CoA carboxylase biotin carboxyl carrier protein: accB (P6287_17325).
  3-Hydroxypropionyl-CoA <=> Propenoyl-CoA. 3-Hydroxypropionyl-CoA <=> Propenoyl-CoA + H2O (R03045, EC 4.2.1.17). Catalysed by 3-hydroxyacyl-CoA dehydrogenase / enoyl-CoA hydratase / 3-hydroxybutyryl-CoA epimerase: fadJ (P6287_13290); 3-hydroxyacyl-CoA dehydrogenase / enoyl-CoA hydratase / 3-hydroxybutyryl-CoA epimerase / enoyl-CoA isomerase: fadB (P6287_01040).
  Crotonoyl-CoA <=> (S)-3-Hydroxybutanoyl-CoA. (S)-3-Hydroxybutanoyl-CoA <=> Crotonoyl-CoA + H2O (R03026, EC 4.2.1.17). Catalysed by 3-hydroxyacyl-CoA dehydrogenase / enoyl-CoA hydratase / 3-hydroxybutyryl-CoA epimerase: fadJ; 3-hydroxyacyl-CoA dehydrogenase / enoyl-CoA hydratase / 3-hydroxybutyryl-CoA epimerase / enoyl-CoA isomerase: fadB.
  (S)-3-Hydroxybutanoyl-CoA <=> Acetoacetyl-CoA. (S)-3-Hydroxybutanoyl-CoA + NAD+ <=> Acetoacetyl-CoA + NADH + H+ (R01975, EC 1.1.1.35). Catalysed by 3-hydroxyacyl-CoA dehydrogenase / enoyl-CoA hydratase / 3-hydroxybutyryl-CoA epimerase: fadJ; 3-hydroxyacyl-CoA dehydrogenase / enoyl-CoA hydratase / 3-hydroxybutyryl-CoA epimerase / enoyl-CoA isomerase: fadB.
  Acetoacetyl-CoA <=> Acetyl-CoA. 2 Acetyl-CoA <=> CoA + Acetoacetyl-CoA (R00238, EC 2.3.1.16). Catalysed by acetyl-CoA acyltransferase: fadA (P6287_01035), fadI (P6287_13295).
  Acetaldehyde <=> Acetyl-CoA. Acetaldehyde + CoA + NAD+ <=> Acetyl-CoA + NADH + H+ (R00228, EC 1.2.1.10). Catalysed by acetaldehyde dehydrogenase / alcohol dehydrogenase: adhE (P6287_10435).
  Succinate <=> Succinyl-CoA. ATP + Succinate + CoA <=> ADP + Orthophosphate + Succinyl-CoA (R00405, EC 6.2.1.5). Catalysed by succinyl-CoA synthetase alpha subunit: sucD (P6287_05895); succinyl-CoA synthetase beta subunit: sucC (P6287_05890).
  Isocitrate <=> cis-Aconitate. Isocitrate <=> cis-Aconitate + H2O (R01900, EC 4.2.1.3). Catalysed by aconitate hydratase 2 / 2-methylisocitrate dehydratase: acnB; aconitate hydratase A / 2-methylisocitrate dehydratase: acnA.
  cis-Aconitate <=> Citrate. Citrate <=> cis-Aconitate + H2O (R01325, EC 4.2.1.3). Catalysed by aconitate hydratase 2 / 2-methylisocitrate dehydratase: acnB; aconitate hydratase A / 2-methylisocitrate dehydratase: acnA.
  L-Lysine <=> D-Lysine (R00460, EC 5.1.1.10). Catalysed by amino-acid racemase: P6287_19820.
  Glycine <=> L-Serine. 5,10-Methylenetetrahydrofolate + Glycine + H2O <=> Tetrahydrofolate + L-Serine (R00945, EC 2.1.2.1). Catalysed by glycine hydroxymethyltransferase: glyA (P6287_14495).
  Hydroxypyruvate <=> D-Glycerate. D-Glycerate + NAD+ <=> Hydroxypyruvate + NADH + H+ (R01388, EC 1.1.1.81). Catalysed by glyoxylate/hydroxypyruvate/2-ketogluconate reductase: ghrB (P6287_00120).
  2-Phospho-D-glycerate <=> Phosphoenolpyruvate. 2-Phospho-D-glycerate <=> Phosphoenolpyruvate + H2O (R00658, EC 4.2.1.11). Catalysed by enolase 1/2/3: eno (P6287_15255).
  5-Carboxy-2-pentenoyl-CoA <=> (3S)-3-Hydroxyadipyl-CoA. 5-Carboxy-2-pentenoyl-CoA + H2O <=> (3S)-3-Hydroxyadipyl-CoA (R06942, EC 4.2.1.17). Catalysed by 3-hydroxyacyl-CoA dehydrogenase / enoyl-CoA hydratase / 3-hydroxybutyryl-CoA epimerase: fadJ; 3-hydroxyacyl-CoA dehydrogenase / enoyl-CoA hydratase / 3-hydroxybutyryl-CoA epimerase / enoyl-CoA isomerase: fadB.
  (3S)-3-Hydroxyadipyl-CoA <=> 3-Oxoadipyl-CoA. (3S)-3-Hydroxyadipyl-CoA + NAD+ <=> 3-Oxoadipyl-CoA + NADH + H+ (R06941, EC 1.1.1.35). Catalysed by 3-hydroxyacyl-CoA dehydrogenase / enoyl-CoA hydratase / 3-hydroxybutyryl-CoA epimerase: fadJ; 3-hydroxyacyl-CoA dehydrogenase / enoyl-CoA hydratase / 3-hydroxybutyryl-CoA epimerase / enoyl-CoA isomerase: fadB.
  3-Oxoadipyl-CoA <=> Succinyl-CoA. Succinyl-CoA + Acetyl-CoA <=> CoA + 3-Oxoadipyl-CoA (R00829, EC 2.3.1.16). Catalysed by acetyl-CoA acyltransferase: fadA, fadI.
  Acetate <=> Acetyl-CoA. ATP + Acetate + CoA <=> AMP + Diphosphate + Acetyl-CoA (R00235, EC 6.2.1.1). Catalysed by acetyl-CoA synthetase: acs (P6287_01770).
  10-Formyltetrahydrofolate <=> 5,10-Methenyltetrahydrofolate. 5,10-Methenyltetrahydrofolate + H2O <=> 10-Formyltetrahydrofolate + H+ (R01655, EC 3.5.4.9). Catalysed by methylenetetrahydrofolate dehydrogenase (NADP+) / methenyltetrahydrofolate cyclohydrolase: folD (P6287_05280).
  5,10-Methenyltetrahydrofolate <=> 5,10-Methylenetetrahydrofolate. 5,10-Methylenetetrahydrofolate + NADP+ <=> 5,10-Methenyltetrahydrofolate + NADPH (R01220, EC 1.5.1.5). Catalysed by methylenetetrahydrofolate dehydrogenase (NADP+) / methenyltetrahydrofolate cyclohydrolase: folD.
  5,10-Methylenetetrahydrofolate <=> 5-Methyltetrahydrofolate. 5-Methyltetrahydrofolate + NAD+ <=> 5,10-Methylenetetrahydrofolate + NADH + H+ (R07168, EC 1.5.1.54). Catalysed by methylenetetrahydrofolate reductase (NADH): metF (P6287_18730).
  (2R)-3-Sulfolactate <=> 3-Sulfopyruvate. (2R)-3-Sulfolactate + NAD+ <=> 3-Sulfopyruvate + NADH + H+ (R07136, EC 1.1.1.37). Catalysed by malate dehydrogenase: mdh.
  D-Galactonate <=> 2-Dehydro-3-deoxy-D-galactonate. D-Galactonate <=> 2-Dehydro-3-deoxy-D-galactonate + H2O (R03033, EC 4.2.1.6). Catalysed by galactonate dehydratase: dgoD (P6287_00055).
  L-Aspartate <=> 4-Phospho-L-aspartate. ATP + L-Aspartate <=> ADP + 4-Phospho-L-aspartate (R00480, EC 2.7.2.4). Catalysed by aspartate kinase: lysC (P6287_01315); bifunctional aspartokinase / homoserine dehydrogenase 1: thrA (P6287_03270).
  4-Phospho-L-aspartate <=> L-Aspartate 4-semialdehyde. L-Aspartate 4-semialdehyde + Orthophosphate + NADP+ <=> 4-Phospho-L-aspartate + NADPH + H+ (R02291, EC 1.2.1.11). Catalysed by aspartate-semialdehyde dehydrogenase: asd (P6287_01335).
  L-Ribulose 5-phosphate <=> D-Xylulose 5-phosphate (R05850, EC 5.1.3.4). Catalysed by L-ribulose-5-phosphate 4-epimerase: araD (P6287_10215).
  D-Galacturonate <=> D-Tagaturonate (R01983, EC 5.3.1.12). Catalysed by glucuronate isomerase: uxaC (P6287_09185), uxaC (P6287_16805).
  D-Fructose 6-phosphate <=> D-Fructose 1,6-bisphosphate. ATP + D-Fructose 6-phosphate <=> ADP + D-Fructose 1,6-bisphosphate (R00756, EC 2.7.1.11). Catalysed by 6-phosphofructokinase 1: pfkA (P6287_18895).
  Oxaloacetate <=> Phosphoenolpyruvate. ATP + Oxaloacetate <=> ADP + Phosphoenolpyruvate + CO2 (R00341, EC 4.1.1.49). Catalysed by phosphoenolpyruvate carboxykinase (ATP): pckA (P6287_17935).
  (S)-Malate <=> Pyruvate + CO2. (S)-Malate + NADP+ <=> Pyruvate + CO2 + NADPH + H+ (R00216, EC 1.1.1.40). Catalysed by malate dehydrogenase (oxaloacetate-decarboxylating)(NADP+): maeB (P6287_14025).
  Acetaldehyde <=> Acetate. Acetaldehyde + NADP+ + H2O <=> Acetate + NADPH + H+ (R00711, EC 1.2.1.-). Catalysed by aldehyde dehydrogenase: P6287_04880.
  Ethylene glycol <=> Glycolaldehyde. Ethylene glycol + NAD+ <=> Glycolaldehyde + NADH + H+ (R01781, EC 1.1.1.77). Catalysed by lactaldehyde reductase: fucO (P6287_08200).
  Glycolaldehyde <=> Glycolate. Glycolaldehyde + NAD+ + H2O <=> Glycolate + NADH + H+ (R01333, EC 1.2.1.21). Catalysed by lactaldehyde dehydrogenase / glycolaldehyde dehydrogenase: aldA (P6287_09845).
  Glycolate <=> Glyoxylate. Glycolate + NADP+ <=> Glyoxylate + NADPH + H+ (R00465, EC 1.1.1.79). Catalysed by glyoxylate/hydroxypyruvate/2-ketogluconate reductase: ghrB.
  (S)-Malate <=> Glyoxylate. (S)-Malate + CoA <=> Acetyl-CoA + H2O + Glyoxylate (R00472, EC 2.3.3.9). Catalysed by malate synthase: aceB (P6287_01265).
  Pyruvate <=> Phosphoenolpyruvate. ATP + Pyruvate <=> ADP + Phosphoenolpyruvate (R00200, EC 2.7.1.40). Catalysed by pyruvate kinase: pykF (P6287_08580), pyk (P6287_10885).
  Pyruvate <=> Acetyl-CoA. Pyruvate + CoA + NAD+ <=> Acetyl-CoA + CO2 + NADH + H+ (R00209, EC 1.2.1.104). Catalysed by pyruvate dehydrogenase E1 component: aceE (P6287_03670); dihydrolipoyl dehydrogenase: lpdA (P6287_03680); pyruvate dehydrogenase E2 component (dihydrolipoyllysine-residue acetyltransferase): aceF (P6287_03675).
  Pyruvate <=> Acetyl-CoA. Acetyl-CoA + Formate <=> CoA + Pyruvate (R00212, EC 2.3.1.54). Catalysed by formate C-acetyltransferase: pflB (P6287_06805).
  2-Oxoglutarate <=> Succinyl-CoA. 2-Oxoglutarate + CoA + NAD+ <=> Succinyl-CoA + CO2 + NADH + H+ (R08549, EC 1.2.1.105). Catalysed by 2-oxoglutarate dehydrogenase E1 component: sucA (P6287_05880); dihydrolipoyl dehydrogenase: lpdA; 2-oxoglutarate dehydrogenase E2 component (dihydrolipoamide succinyltransferase): odhB (P6287_05885).
  L-Glutamate <=> L-Glutamyl-tRNA(Glu). tRNA(Glu) + L-Glutamate + ATP <=> L-Glutamyl-tRNA(Glu) + Diphosphate + AMP (R05578, EC 6.1.1.17). Catalysed by glutamyl-tRNA synthetase: gltX (P6287_13880).
  L-Glutamyl-tRNA(Glu) <=> (S)-4-Amino-5-oxopentanoate. L-Glutamyl-tRNA(Glu) + NADPH + H+ <=> (S)-4-Amino-5-oxopentanoate + tRNA(Glu) + NADP+ (R04109, EC 1.2.1.70). Catalysed by glutamyl-tRNA reductase: hemA (P6287_11195).
  (S)-4-Amino-5-oxopentanoate <=> 5-Aminolevulinate. 5-Aminolevulinate <=> (S)-4-Amino-5-oxopentanoate (R02272, EC 5.4.3.8). Catalysed by glutamate-1-semialdehyde 2,1-aminomutase: hemL (P6287_03850).
  5-Aminolevulinate <=> Porphobilinogen. 2 5-Aminolevulinate <=> Porphobilinogen + 2 H2O (R00036, EC 4.2.1.24). Catalysed by porphobilinogen synthase: hemB (P6287_18135).
  Porphobilinogen <=> Hydroxymethylbilane. 4 Porphobilinogen + H2O <=> Hydroxymethylbilane + 4 Ammonia (R00084, EC 2.5.1.61). Catalysed by hydroxymethylbilane synthase: hemC (P6287_00845).
  Hydroxymethylbilane <=> Uroporphyrinogen III. Hydroxymethylbilane <=> Uroporphyrinogen III + H2O (R03165, EC 4.2.1.75). Catalysed by uroporphyrinogen-III synthase: hemD (P6287_00840).
  Uroporphyrinogen III <=> Precorrin 2. 2 S-Adenosyl-L-methionine + Uroporphyrinogen III <=> 2 S-Adenosyl-L-homocysteine + Precorrin 2 (R03194, EC 2.1.1.107). Catalysed by uroporphyrin-III C-methyltransferase / precorrin-2 dehydrogenase / sirohydrochlorin ferrochelatase: cysG (P6287_15215), cysG (P6287_17835); uroporphyrin-III C-methyltransferase: cobA (P6287_11080); uroporphyrin-III C-methyltransferase: hemX (P6287_00835).
  Precorrin 2 <=> Sirohydrochlorin. Precorrin 2 + NAD+ <=> Sirohydrochlorin + NADH + H+ (R03947, EC 1.3.1.76). Catalysed by uroporphyrin-III C-methyltransferase / precorrin-2 dehydrogenase / sirohydrochlorin ferrochelatase: cysG.
  Isocitrate <=> Glyoxylate. Isocitrate <=> Succinate + Glyoxylate (R00479, EC 4.1.3.1). Catalysed by isocitrate/methylisocitrate lyase: aceA.
  3-Phospho-D-glycerate <=> 3-Phosphonooxypyruvate. 3-Phospho-D-glycerate + NAD+ <=> 3-Phosphonooxypyruvate + NADH + H+ (R01513, EC 1.1.1.95). Catalysed by D-3-phosphoglycerate dehydrogenase / 2-oxoglutarate reductase: P6287_03710.
